One subsystem of Halo_GEM_v2 (Halo-GEM), a genome-scale metabolic model of an organism that the file does not name: 27 reactions and 53 genes.

- Glycerol 3-phosphate + Ubiquinone-8 -> Ubiquinol-8 + Dihydroxyacetone phosphate in the cytosol. Glycerol-3-phosphate dehydrogenase (ubiquinone-8), encoded by TD01GL002131. Rhea 28751, 28752; MetaNetX MNXR99880.
- NADPH + Oxidized thioredoxin + H+ -> NADP+ + Reduced thioredoxin in the cytosol. Thioredoxin reductase (NADPH) (EC 1.6.4.5, 1.8.1.9), encoded by TD01GL001243 and TD01GL003212. KEGG R02016; MetaNetX MNXR104766.
- NADH + H+ + Ubiquinone-8 -> Ubiquinol-8 + NAD+ in the cytosol. NADH dehydrogenase (ubiquinone-8 ), encoded by TD01GL002677 or TD01GL001297 or TD01GL001223. Rhea 29107, 29108; MetaNetX MNXR101872.
- 2-Demethylmenaquinone 8 + NADH + H+ -> 2-Demethylmenaquinol 8 + NAD+ in the cytosol. NADH dehydrogenase (demethylmenaquinone-8 & 0 protons), encoded by TD01GL002677 or TD01GL001297 or TD01GL001223. Rhea 30507, 30508; MetaNetX MNXR101876.
- NADPH + NAD+ -> NADH + NADP+ in the cytosol. NAD transhydrogenase (EC 1.6.1.1, 1.6.1.2, 1.6.1.3), encoded by TD01GL001591. Rhea 11692, 11693; KEGG R00112; MetaNetX MNXR101898.
- Nitrate [cytosol] + Ubiquinol-8 [cytosol] + 2 H+ [cytosol] -> H2O [cytosol] + Nitrite [cytosol] + 2 H+ [periplasm] + Ubiquinone-8 [cytosol]. Nitrate reductase (Ubiquinol-8) (periplasm), encoded by TD01GL002105 and TD01GL002106 and TD01GL002107 and TD01GL002108. Rhea 29147, 29148; MetaNetX MNXR101986.
- 3 NADH + Nitrite + 5 H+ -> Ammonium + 2 H2O + 3 NAD+ in the cytosol. Nitrite Reductase (NADH) (EC 1.7.1.15, 1.7.1.4), encoded by TD01GL000878 and TD01GL000879. Rhea 24628, 24629; KEGG R00787; MetaNetX MNXR102062.
- NADH [cytosol] + NADP+ [cytosol] + 2 H+ [periplasm] -> NADPH [cytosol] + NAD+ [cytosol] + 2 H+ [cytosol]. NAD(P) transhydrogenase (periplasm) (EC 1.6.1.1), encoded by TD01GL003447 and TD01GL003448. MetaNetX MNXR104805.
- Ubiquinol-8 [cytosol] + 0.5 O2 [cytosol] + 2 H+ [cytosol] -> H2O [cytosol] + 2 H+ [periplasm] + Ubiquinone-8 [cytosol]. Cytochrome oxidase bd (ubiquinol-8: 2 protons) (periplasm), encoded by TD01GL001704 and TD01GL001815. MetaNetX MNXR97031.
- ADP [cytosol] + Phosphate [cytosol] + 4 H+ [periplasm] <-> ATP [cytosol] + H2O [cytosol] + 3 H+ [cytosol]. ATP synthase (four protons for one ATP) (periplasm) (EC 3.6.3.14), encoded by TD01GL003778 and TD01GL003779 and TD01GL003780 and TD01GL003781 and TD01GL003782 and TD01GL003783 and TD01GL003784 and TD01GL003785. MetaNetX MNXR96136.
- H2O [periplasm] + D-Glucose [periplasm] + Ubiquinone-8 [cytosol] -> Ubiquinol-8 [cytosol] + D-Gluconate [periplasm] + H+ [periplasm]. Glucose dehydrogenase (ubiquinone-8 as acceptor) (periplasm), encoded by TD01GL000836 or TD01GL002884. MetaNetX MNXR100177.
- ATP + Phosphate -> ADP + Diphosphate in the cytosol. Polyphosphate kinase, encoded by TD01GL003122.
- ATP + Diphosphate -> ADP + Inorganic triphosphate in the cytosol. Polyphosphate kinase, encoded by TD01GL003122.
- L-Lactate + Ubiquinone-8 -> Ubiquinol-8 + Pyruvate in the cytosol. L-Lactate dehydrogenase (ubiquinone) (EC 1.1.2.3), encoded by TD01GL000070. MetaNetX MNXR101273.
- Ubiquinol-8 [cytosol] + 0.5 O2 [cytosol] + 4 H+ [cytosol] -> H2O [cytosol] + 4 H+ [periplasm] + Ubiquinone-8 [cytosol]. Cytochrome oxidase bo3 (ubiquinol-8: 4 protons) (periplasm), encoded by TD01GL000930 and TD01GL000931 and TD01GL000932 and TD01GL000933. MetaNetX MNXR97036.
- Succinate + Ubiquinone-8 -> Ubiquinol-8 + Fumarate in the cytosol. Succinate dehydrogenase (irreversible), encoded by TD01GL001054 and TD01GL001055 and TD01GL001056 and TD01GL001057. Rhea 29187, 29188; MetaNetX MNXR99641.
- NADH [cytosol] + 4 H+ [cytosol] + Ubiquinone-8 [cytosol] -> Ubiquinol-8 [cytosol] + NAD+ [cytosol] + 3 H+ [periplasm]. NADH dehydrogenase (ubiquinone-8 & 3 protons) (periplasm) (EC 1.6.5.3), encoded by TD01GL000419 and TD01GL002642 and TD01GL002645 and TD01GL002810 and b2279_missing and b2280_missing and b2281_missing and b2282_missing and b2283_missing and b2286_missing and b2287_missing and b2288_missing. MetaNetX MNXR101864.
- 2-Demethylmenaquinone 8 [cytosol] + NADH [cytosol] + 4 H+ [cytosol] -> 2-Demethylmenaquinol 8 [cytosol] + NAD+ [cytosol] + 3 H+ [periplasm]. NADH dehydrogenase (demethylmenaquinone-8 & 3 protons) (periplasm) (EC 1.6.5.3), encoded by TD01GL000419 and TD01GL002642 and TD01GL002645 and TD01GL002810 and b2279_missing and b2280_missing and b2281_missing and b2282_missing and b2283_missing and b2286_missing and b2287_missing and b2288_missing. MetaNetX MNXR101866.
- Formate [periplasm] + 2 H+ [cytosol] + Ubiquinone-8 [cytosol] -> CO2 [periplasm] + Ubiquinol-8 [cytosol] + H+ [periplasm]. Formate dehydrogenase (quinone-8) (periplasm), encoded by TD01GL003328 and TD01GL003329 and TD01GL003330. Rhea 29075, 29076; MetaNetX MNXR99478.
- Menaquinone 8 + NADH + H+ -> NAD+ + Menaquinol 8 in the cytosol. NADH dehydrogenase (menaquinone-8 & 0 protons), encoded by TD01GL002677 or TD01GL001297 or TD01GL001223. Rhea 29243, 29244; MetaNetX MNXR101863.
- H+ + Menaquinol 8 + Trimethylamine N-oxide -> H2O + Menaquinone 8 + Trimethylamine in the cytosol. Trimethylamine N-oxide reductase (menaquinol 8), encoded by TD01GL003329 and TD01GL003330 and b1590_missing. Rhea 29279, 29280; MetaNetX MNXR104878.
- Menaquinone 8 + L-Lactate -> Pyruvate + Menaquinol 8 in the cytosol. L-Lactate dehydrogenase (menaquinone) (EC 1.1.2.3), encoded by TD01GL000070. MetaNetX MNXR101275.
- Dimethyl sulfoxide + Menaquinol 8 -> H2O + Dimethyl sulfide + Menaquinone 8 in the cytosol. Dimethyl sulfoxide reductase (Menaquinol 8), encoded by TD01GL003329 and TD01GL003330 and b1590_missing. Rhea 29203, 29204; MetaNetX MNXR97529.
- Menaquinone 8 [cytosol] + NADH [cytosol] + 4 H+ [cytosol] -> NAD+ [cytosol] + 3 H+ [periplasm] + Menaquinol 8 [cytosol]. NADH dehydrogenase (menaquinone-8 & 3 protons) (periplasm) (EC 1.6.5.3), encoded by TD01GL000419 and TD01GL002642 and TD01GL002645 and TD01GL002810 and b2279_missing and b2280_missing and b2281_missing and b2282_missing and b2283_missing and b2286_missing and b2287_missing and b2288_missing. MetaNetX MNXR101865.
- Nitrate [cytosol] + 2 H+ [cytosol] + Menaquinol 8 [cytosol] -> H2O [cytosol] + Menaquinone 8 [cytosol] + Nitrite [cytosol] + 2 H+ [periplasm]. Nitrate reductase (Menaquinol-8) (periplasm), encoded by TD01GL002105 and TD01GL002106 and TD01GL002107 and TD01GL002108. Rhea 29139, 29140; MetaNetX MNXR101988.
- Formate [periplasm] + Menaquinone 8 [cytosol] + 2 H+ [cytosol] -> CO2 [periplasm] + H+ [periplasm] + Menaquinol 8 [cytosol]. Formate Dehydrogenase (menaquinone-8) (periplasm), encoded by TD01GL003328 and TD01GL003329 and TD01GL003330. MetaNetX MNXR99480.
- 0.5 O2 [cytosol] + 2 H+ [cytosol] + Menaquinol 8 [cytosol] -> H2O [cytosol] + Menaquinone 8 [cytosol] + 2 H+ [periplasm]. Cytochrome oxidase bd (menaquinol-8: 2 protons) (periplasm), encoded by TD01GL001704 and TD01GL001815. MetaNetX MNXR97032.

Genes: TD01GL002131, TD01GL001243, TD01GL003212, TD01GL002677, TD01GL001297, TD01GL001223, TD01GL003329, TD01GL003330, b1590_missing, TD01GL001591, TD01GL000878, TD01GL000879, TD01GL002105, TD01GL002106, TD01GL002107, TD01GL002108, TD01GL003447, TD01GL003448, TD01GL001704, TD01GL001815, TD01GL003778, TD01GL003779, TD01GL003780, TD01GL003781, TD01GL003782, TD01GL003783, TD01GL003784, TD01GL003785, TD01GL000836, TD01GL002884, TD01GL003122, TD01GL000070, TD01GL000930, TD01GL000931, TD01GL000932, TD01GL000933, TD01GL001054, TD01GL001055, TD01GL001056, TD01GL001057, TD01GL000419, TD01GL002642, TD01GL002645, TD01GL002810, b2279_missing, b2280_missing, b2281_missing, b2282_missing, b2283_missing, b2286_missing, b2287_missing, b2288_missing, TD01GL003328

Subsystem: Oxidative Phosphorylation